One subsystem of AGORA2 Staphylococcus aureus M0602, a genome-scale metabolic model of Staphylococcus aureus M0602, version 2.01: 33 reactions and 26 genes.

reaction | equation | compartment | EC | gene rule | PMID
(S)-2-methylbutanoyl-CoA:enzyme N6-(dihydrolipoyl)lysine S-(2-methylbutanoyl)transferase | 2-methylbutanoyl-CoA(4-) + dihydrolipoamide <=> S-(2-Methylbutanoyl)-dihydrolipoamide + Coenzyme A | cytosol | 2.3.1.168 | U31_RS09530 | -
3-methylbutanoyl-CoA:enzyme N6-(dihydrolipoyl)lysine | dihydrolipoamide + Isovaleryl-CoA <=> S-(2-Methylbutanoyl)-dihydrolipoamide + Coenzyme A | cytosol | 2.3.1.168 | U31_RS09530 | -
LPAMMBT2 | 2-Methyl-1-hydroxybutyl-TPP + lipoamide <=> S-(2-Methylbutanoyl)-dihydrolipoamide + Thiamine diphosphate | cytosol | 1.2.4.4 | U31_RS09540 and U31_RS09535 | -
Branched-chain alpha-keto acid dehydrogenase, E1 component, beta subunit (EC 1.2.4.4) | 3-methyl-2-oxobutanoate + proton + Thiamine diphosphate => 2-Methyl-1-hydroxypropyl-TPP + Carbon dioxide | cytosol | 1.2.4.4 | U31_RS09535 and U31_RS09540 | -
LPAMMPT | 2-Methyl-1-hydroxypropyl-TPP + lipoamide <=> S-(2-Methylpropanoyl)-dihydrolipoamide + Thiamine diphosphate | cytosol | 1.2.4.4 | U31_RS09535 and U31_RS09540 | -
2-methylpropanoyl-coa[c]:enzyme N6-(dihydrolipoyl)lysine | dihydrolipoamide + isobutyryl-CoA(4-) <=> S-(2-Methylpropanoyl)-dihydrolipoamide + Coenzyme A | cytosol | 2.3.1.168 | U31_RS09530 | -
3 methyl 2 oxopentanoate decarboxylase | 3-methyl-2-oxopentanoate + proton + Thiamine diphosphate => 2-Methyl-1-hydroxybutyl-TPP + Carbon dioxide | cytosol | 1.2.4.4 | U31_RS09540 and U31_RS09535 | -
4-methyl-2-oxopentanoate decarboxylase | 4-methyl-2-oxopentanoate + proton + Thiamine diphosphate => 3-Methyl-1-hydroxybutyl-TPP + Carbon dioxide | cytosol | 1.2.4.4 | U31_RS09540 and U31_RS09535 | -
LPAMMBT | 3-Methyl-1-hydroxybutyl-TPP + lipoamide <=> S-(3-Methylbutanoyl)-dihydrolipoamide + Thiamine diphosphate | cytosol | 1.2.4.4 | U31_RS09535 and U31_RS09540 | -
(S)-2-Aceto-2-hydroxybutanoate pyruvate-lyase (carboxylating) | 2-Oxobutanoate + Hydroxy ethyl Thiamin diphosphate <=> (S)-2-Aceto-2-hydroxybutanoate + Thiamine diphosphate | cytosol | 2.2.1.6 | 1158689.3.1611_6.peg or 1158689.3.1612_7.peg | -
(S)-2-Aceto-2-hydroxybutanoate isomerase | (S)-2-Aceto-2-hydroxybutanoate <=> (R)-3-Hydroxy-3-methyl-2-oxopentanoate | cytosol | 1.1.1.86, 5.4.99.3 | U31_RS12215 | -
(R)-2,3-Dihydroxy-3-methylpentanoate:NADP+ oxidoreductase | (R)-2,3-Dihydroxy-3-methylpentanoate + Nicotinamide adenine dinucleotide phosphate <=> (R)-3-Hydroxy-3-methyl-2-oxopentanoate + proton + Nicotinamide adenine dinucleotide phosphate - reduced | cytosol | 1.1.1.86 | U31_RS12215 | -
ketol-acid reductoisomerase (2-Acetolactate) | (S)-2-Aceto-2-hydroxybutanoate + proton + Nicotinamide adenine dinucleotide phosphate - reduced <=> (R)-2,3-Dihydroxy-3-methylpentanoate + Nicotinamide adenine dinucleotide phosphate | cytosol | 1.1.1.86 | 1158689.3.1613.peg | -
Dihydroxy-acid dehydratase (2,3-dihydroxy-3-methylpentanoate) | (R)-2,3-Dihydroxy-3-methylpentanoate => 3-methyl-2-oxopentanoate + Water | cytosol | 4.2.1.9 | 1158689.3.1610.peg | -
Isoleucine Transaminase | 2-Oxoglutarate + L-isoleucine <=> 3-methyl-2-oxopentanoate + L-glutamate | cytosol | 2.6.1.42 | 1158689.3.67_18.peg | -
Leucine Transaminase | 2-Oxoglutarate + L-leucine <=> 4-methyl-2-oxopentanoate + L-glutamate | cytosol | 2.6.1.42, 2.6.1.6, 2.6.1.67 | 1158689.3.67_18.peg | -
Valine Transaminase | 2-Oxoglutarate + L-valine <=> 3-methyl-2-oxobutanoate + L-glutamate | cytosol | 2.6.1.42, 2.6.1.6 | 1158689.3.67_18.peg | -
3-methyl-2-oxobutanoate synthase | 3-Carboxy-3-hydroxy-4-methylpentanoate + Coenzyme A + proton <=> 3-methyl-2-oxobutanoate + Acetyl-CoA + Water | cytosol | 2.3.3.13, 4.1.3.12 | 1158689.3.1614.peg | -
pyruvatethiamin diphosphate acetaldehydetransferase | proton + Pyruvate + Thiamine diphosphate => Carbon dioxide + Hydroxy ethyl Thiamin diphosphate | cytosol | 2.2.1.6 | U31_RS16330 or (U31_RS12210 and U31_RS12205) or U31_RS12980 or (U31_RS06600 and U31_RS06605) | -
2-Acetolactate pyruvate-lyase (carboxylating) | (S)-2-Acetolactate + Thiamine diphosphate <=> Hydroxy ethyl Thiamin diphosphate + Pyruvate | cytosol | 2.2.1.6 | 1158689.3.1611_6.peg or 1158689.3.1612_7.peg | -
Lipoamide synthase | S-Acetyldihydrolipoamide + Thiamine diphosphate => Hydroxy ethyl Thiamin diphosphate + lipoamide | cytosol | 1.2.4.1 | U31_RS06605 and U31_RS06600 | -
(S)-2-methylbutanoyl-CoA:oxygen 2,3-oxidoreductase | 2 2-methylbutanoyl-CoA(4-) + O2 => 2 2-methylcrotonoyl-CoA(4-) + 2 Water | cytosol | 1.3.8.1 | U31_RS13345 or U31_RS16265 | -
dihydroxy-acid dehydratase (2,3-dihydroxy-3-methylbutanoate) | (R)-2,3-Dihydroxy-3-methylbutanoate => 3-methyl-2-oxobutanoate + Water | cytosol | 4.2.1.9 | 1158689.3.1610.peg | -
3 hydroxyisobutyrate dehydrogenase | 3-hydroxy-2-methylpropanoate + Nicotinamide adenine dinucleotide => 2-methyl-3-oxopropanoate + proton + Nicotinamide adenine dinucleotide - reduced | cytosol | 1.1.1.31 | U31_RS13650 or U31_RS16545 | -
(2R,3S)-3-methylmalate:NAD+ oxidoreductase | D-erythro-3-Methylmalate + Nicotinamide adenine dinucleotide => 2-Oxobutanoate + Carbon dioxide + Nicotinamide adenine dinucleotide - reduced | cytosol | - | 1158689.3.1615.peg | -
3-isopropylmalate dehydrogenase (EC 1.1.1.85) | 3-Carboxy-2-hydroxy-4-methylpentanoate + Nicotinamide adenine dinucleotide <=> 3-Carboxy-4-methyl-2-oxopentanoate + proton + Nicotinamide adenine dinucleotide - reduced | cytosol | 1.1.1.85 | 1158689.3.1615.peg | -
2-Oxo-4-methyl-3-carboxypentanoate decarboxylation | 3-Carboxy-4-methyl-2-oxopentanoate + proton => 4-methyl-2-oxopentanoate + Carbon dioxide | cytosol | 1.1.1.85 | - | -
3-isopropylmalate dehydratase | 3-Carboxy-2-hydroxy-4-methylpentanoate <=> 2-Isopropylmaleate + Water | cytosol | 4.2.1.33 | 1158689.3.1616_15.peg or 1158689.3.1617_16.peg | -
2-isopropylmalate hydratase | 2-Isopropylmaleate + Water <=> 3-Carboxy-3-hydroxy-4-methylpentanoate | cytosol | 4.2.1.33 | 1158689.3.1616_15.peg or 1158689.3.1617_16.peg | -
ketol-acid reductoisomerase (2,3-dihydroxy-3-methylbutanoate) | (R)-2,3-Dihydroxy-3-methylbutanoate + Nicotinamide adenine dinucleotide phosphate <=> (S)-2-Acetolactate + proton + Nicotinamide adenine dinucleotide phosphate - reduced | cytosol | 1.1.1.86 | 1158689.3.1613.peg | -
(S)-2-Acetolactate isomerase | (S)-2-Acetolactate <=> 2-Oxo-3-hydroxyisovalerate | cytosol | 5.4.99.3, 1.1.1.86 | 1158689.3.1613.peg | -
ketol-acid reductoisomerase (2,3-dihydroxy-3-methylbutanoate) | (R)-2,3-Dihydroxy-3-methylbutanoate + Nicotinamide adenine dinucleotide phosphate <=> 2-Oxo-3-hydroxyisovalerate + proton + Nicotinamide adenine dinucleotide phosphate - reduced | cytosol | 1.1.1.86 | 1158689.3.1613.peg | -
2-Methylacetyl-CoA thiolase | 2-methylacetoacetyl-CoA(4-) + Coenzyme A => Acetyl-CoA + Propanoyl-CoA | cytosol | 2.3.1.16 | U31_RS17130 or U31_RS04530 or U31_RS16540 | -

Genes: U31_RS12215, U31_RS09530, U31_RS09535, U31_RS09540, 1158689.3.1614.peg, 1158689.3.1611_6.peg, 1158689.3.1612_7.peg, U31_RS16330, U31_RS12210, U31_RS12205, U31_RS12980, U31_RS06600, U31_RS06605, U31_RS13345, U31_RS16265, 1158689.3.1613.peg, 1158689.3.1610.peg, U31_RS13650, U31_RS16545, 1158689.3.67_18.peg, 1158689.3.1615.peg, 1158689.3.1616_15.peg, 1158689.3.1617_16.peg, U31_RS17130, U31_RS04530, U31_RS16540

Subsystem: Valine, leucine, and isoleucine metabolism